One subsystem of CA (cumbof/muODE), a genome-scale metabolic model of an organism or community that the file does not name: 3 reactions and 3 genes.

1. ATP:L-aspartate 4-phosphotransferase, EC 2.7.2.4
   ATP + L-Aspartate <-> ADP + 4-Phospho-L-aspartate  (cytosol)
   Genes: AAVN02000003_1_63

2. L-Aspartate-4-semialdehyde:NADP+ oxidoreductase (phosphorylating), EC 1.2.1.11
   Phosphate + NADP + L-Aspartate4-semialdehyde <-> H+ + NADPH + 4-Phospho-L-aspartate  (cytosol)
   Genes: AAVN02000003_1_64

3. L-Aspartate-4-semialdehyde hydro-lyase (adding pyruvate and cyclizing), EC 4.3.3.7
   Pyruvate + L-Aspartate4-semialdehyde -> H2O + H+ + (2S,4S)-4-Hydroxy-2,3,4,5-tetrahydrodipicolinate  (cytosol)
   Genes: AAVN02000001_1_363

Genes: AAVN02000003_1_63, AAVN02000003_1_64, AAVN02000001_1_363

Subsystem: dipicolinate biosynthesis